Beta oxidation of di-unsaturated fatty acids (n-6) (mitochondrial) in Homo sapiens
Subsystem of Generic genome-scale metabolic model of Homo sapiens (jyryu3161/troppo), a genome-scale metabolic model of Homo sapiens. It holds 19 reactions and 16 genes.

1. HMR_3275, EC 1.3.8.7, 1.3.8.8, 1.3.8.9, 1.3.99.-
   FAD + linoleoyl-CoA -> FADH2 + trans,cis,cis-2,9,12-octadecatrienoyl-CoA  (mitochondria)
   Genes: ACADVL or ACADL or ACADM or ACAD9
   Evidence: PMID 8973539, 10407780, 11356167

2. HMR_3277, EC 4.2.1.17
   H2O + trans,cis,cis-2,9,12-octadecatrienoyl-CoA -> (3S)-3-hydroxylinoleoyl-CoA  (mitochondria)
   Genes: HADHA and EHHADH and ECHS1
   Evidence: PMID 9920399, 10407780, 7923814, 9568246

3. HMR_3278, EC 1.1.1.35, 1.1.1.211
   (3S)-3-hydroxylinoleoyl-CoA + NAD+ -> 3-oxolinoleoyl-CoA + H+ + NADH  (mitochondria)
   Genes: HSD17B10 and HADHA and HADH
   Evidence: PMID 7846063

4. HMR_3279, EC 2.3.1.16, 1.1.1.211
   3-oxolinoleoyl-CoA + CoA -> acetyl-CoA + cis,cis-palmito-7,10-dienoyl-CoA  (mitochondria)
   Genes: HADHA and HADHB and ACAA2
   Evidence: PMID 10407780, 9920399, 7923814, 9568246

5. HMR_3280, EC 1.3.8.7, 1.3.8.8, 1.3.8.9, 1.3.99.-
   cis,cis-palmito-7,10-dienoyl-CoA + FAD -> FADH2 + trans,cis,cis-2,7,10-hexadecatrienoyl-CoA  (mitochondria)
   Genes: ACADVL or ACADL or ACADM or ACAD9
   Evidence: PMID 8973539, 10407780, 11356167

6. HMR_3281, EC 4.2.1.17
   H2O + trans,cis,cis-2,7,10-hexadecatrienoyl-CoA -> (3S)-3-hydroxy-cis,cis-palmito-7,10-dienoyl-CoA  (mitochondria)
   Genes: HADHA and EHHADH and ECHS1
   Evidence: PMID 9920399, 9568246, 7923814, 10407780, 7775433, 10407780

7. HMR_3282, EC 1.1.1.35, 1.1.1.211
   (3S)-3-hydroxy-cis,cis-palmito-7,10-dienoyl-CoA + NAD+ -> 3-oxo-cis,cis-7,10-hexadecadienoyl-CoA + H+ + NADH  (mitochondria)
   Genes: HSD17B10 and HADHA and HADH
   Evidence: PMID 10407780, 7775433

8. HMR_3283, EC 2.3.1.16, 1.1.1.211
   3-oxo-cis,cis-7,10-hexadecadienoyl-CoA + CoA -> acetyl-CoA + cis,cis-myristo-5,8-dienoyl-CoA  (mitochondria)
   Genes: HADHA and HADHB and ACAA2
   Evidence: PMID 10407780, 9568246, 7923814, 9920399, 7775433, 10407780

9. HMR_3284, EC 1.3.8.7, 1.3.8.8, 1.3.8.9, 1.3.99.-
   cis,cis-myristo-5,8-dienoyl-CoA + FAD -> FADH2 + trans-2-cis,cis-5,8-tetradecatrienoyl-CoA  (mitochondria)
   Genes: ACADVL or ACADL or ACADM or ACAD9
   Evidence: PMID 8973539, 10407780, 11356167

10. HMR_3285, EC 4.2.1.17
   H2O + trans-2-cis,cis-5,8-tetradecatrienoyl-CoA -> 3(S)-hydroxy-(5Z,8Z)-tetradecadienoyl-CoA  (mitochondria)
   Genes: HADHA and EHHADH and ECHS1

11. HMR_3286, EC 1.1.1.35, 1.1.1.211
   3(S)-hydroxy-(5Z,8Z)-tetradecadienoyl-CoA + NAD+ -> 3-oxo-cis,cis-5,8-tetradecadienoyl-CoA + H+ + NADH  (mitochondria)
   Genes: HSD17B10 and HADHA and HADH

12. HMR_3287, EC 2.3.1.16, 1.1.1.211
   3-oxo-cis,cis-5,8-tetradecadienoyl-CoA + CoA -> acetyl-CoA + cis,cis-3,6-dodecadienoyl-CoA  (mitochondria)
   Genes: HADHA and HADHB and ACAA2

13. HMR_3288, EC 5.3.3.8, 5.3.3.-
   cis,cis-3,6-dodecadienoyl-CoA -> trans,cis-lauro-2,6-dienoyl-CoA  (mitochondria)
   Genes: ECH1 or ECI1 or ECI2 or EHHADH
   Evidence: PMID 10407780

14. HMR_3290, EC 4.2.1.17
   H2O + trans,cis-lauro-2,6-dienoyl-CoA -> (3S)-3-hydroxydodec-cis-6-enoyl-CoA  (mitochondria)
   Genes: HADHA and EHHADH and ECHS1
   Evidence: PMID 9920399, 10407780, 7923814, 9568246

15. HMR_3292, EC 1.1.1.35, 1.1.1.211
   (3S)-3-hydroxydodec-cis-6-enoyl-CoA + NAD+ -> 3-oxolaur-6-cis-enoyl-CoA + H+ + NADH  (mitochondria)
   Genes: HSD17B10 and HADHA and HADH

16. HMR_3293, EC 2.3.1.16, 1.1.1.211
   3-oxolaur-6-cis-enoyl-CoA + CoA -> 4-cis-decenoyl-CoA + acetyl-CoA  (mitochondria)
   Genes: HADHA and HADHB and ACAA2
   Evidence: PMID 7923814, 9920399, 10407780, 9568246

17. HMR_3294, EC 1.3.8.7, 1.3.8.8, 1.3.8.9, 1.3.99.-
   4-cis-decenoyl-CoA + FAD -> 2-trans-4-cis-decadienoyl-CoA + FADH2  (mitochondria)
   Genes: ACADVL or ACADL or ACADM or ACAD9
   Evidence: PMID 8973539, 10407780, 11356167

18. 2, 4-Dienoyl Coenzyme A Reductase (NADPH) (HMR_3296), EC 1.3.1.34
   2-trans-4-cis-decadienoyl-CoA + H+ + NADH -> NAD+ + trans-3-decenoyl-CoA  (mitochondria)
   Genes: DECR1 or DECR2
   Evidence: PMID 7775433, 11356164

19. HMR_3298, EC 5.3.3.8
   (2E)-decenoyl-CoA <-> trans-3-decenoyl-CoA  (mitochondria)
   Genes: ECI1 or ECI2
   Evidence: PMID 11356164, 7775433